Fructose and mannose metabolism in Bacillus thuringiensis serovar berliner ATCC 10792
Subsystem of AGORA2 Bacillus thuringiensis serovar berliner ATCC 10792, a genome-scale metabolic model of Bacillus thuringiensis serovar berliner ATCC 10792, version 2.01. It holds 6 reactions and 7 genes.

1. D-Fructose 1-Phosphate D-Glyceraldehyde-3-Phosphate-Lyase, EC 4.1.2.13
   D-Fructose 1-phosphate ⇌ Dihydroxyacetone phosphate + D-Glyceraldehyde  (cytosol)
   Genes: BTHUR0008_RS25410
   Rhea 30854; KEGG R02568; MetaNetX MNXR99460

2. Hexokinase (D-Fructose:ATP), EC 2.7.1.1, 2.7.1.4
   ATP + D-Fructose → ADP + D-Fructose 6-phosphate + H+  (cytosol)
   Genes: BTHUR0008_RS03705
   KEGG R00867; MetaNetX MNXR100614

3. Mannose-6-Phosphate Isomerase, EC 5.3.1.8
   D-Mannose 6-phosphate ⇌ D-Fructose 6-phosphate  (cytosol)
   Genes: BTHUR0008_RS14375 or manA [BTHUR0008_RS25315] or manA [BTHUR0008_RS25285] or BTHUR0008_RS14030
   KEGG R01819; MetaNetX MNXR101382

4. mannose-1-phosphate guanylyltransferase, EC 2.7.7.13
   GTP + H+ + D-Mannose 1-phosphate → GDP-alpha-D-mannose(2-) + Diphosphate  (cytosol)
   Genes: BTHUR0008_RS20365
   Rhea 15232; KEGG R00885; MetaNetX MNXR101375

5. Mannose-1-Phosphate Guanylyltransferase (GDP), EC 2.7.7.22
   GDP + H+ + D-Mannose 1-phosphate → GDP-alpha-D-mannose(2-) + phosphate  (cytosol)
   Genes: BTHUR0008_RS25280
   Rhea 12908; KEGG R00883; MetaNetX MNXR101376

6. Phosphomannomutase, EC 5.4.2.8
   D-Mannose 1-phosphate ⇌ D-Mannose 6-phosphate  (cytosol)
   Genes: BTHUR0008_RS20365
   Rhea 11143; KEGG R01818; MetaNetX MNXR101729

Genes: BTHUR0008_RS25410, BTHUR0008_RS03705, BTHUR0008_RS20365, BTHUR0008_RS25280, BTHUR0008_RS14375, manA, BTHUR0008_RS14030